BtaSBML2964 (kaist-sbml/BtaSBML2964): Keratan sulfate biosynthesis
Organism: Homo sapiens
59 reactions and 21 genes.

1. MAR07335, EC 2.4.99.6
   CMP-N-acetylneuraminate + l2fn2m2masn → CMP + H+ + keratan sulfate I biosynthesis, precursor 1  (Golgi apparatus)
   Genes: ST3GAL4 or ST3GAL3
   MetaNetX MNXR104124

2. MAR07336
   keratan sulfate I biosynthesis, precursor 1 + UDP-N-acetylglucosamine → H+ + keratan sulfate I biosynthesis, precursor 2 + UDP  (Golgi apparatus)
   Genes: (B3GNT2 and QTGAL [B3GNTL1] and B3GNT8) or B3GNT3 or B3GNT4 or B3GNT7 or B4GAT1
   MetaNetX MNXR95518

3. MAR07337
   keratan sulfate I biosynthesis, precursor 2 + UDP-galactose → H+ + keratan sulfate I biosynthesis, precursor 3 + UDP  (Golgi apparatus)
   Genes: B4GALT2 or B4GALT5 or B4GALT1 or B4GALT3
   MetaNetX MNXR99818

4. MAR07338
   keratan sulfate I biosynthesis, precursor 3 + UDP-N-acetylglucosamine → H+ + keratan sulfate I biosynthesis, precursor 4 + UDP  (Golgi apparatus)
   Genes: (B3GNT2 and QTGAL [B3GNTL1] and B3GNT8) or B3GNT3 or B3GNT4 or B3GNT7 or B4GAT1
   MetaNetX MNXR95519

5. MAR07339, EC 2.8.2.-
   keratan sulfate I biosynthesis, precursor 4 + PAPS → H+ + keratan sulfate I biosynthesis, precursor 5 + PAP  (Golgi apparatus)
   Genes: CHST4 or CHST2 or CHST6
   MetaNetX MNXR104203

6. MAR07340
   keratan sulfate I biosynthesis, precursor 5 + UDP-galactose → H+ + keratan sulfate I biosynthesis, precursor 6 + UDP  (Golgi apparatus)
   Genes: B4GALT2 or B4GALT5 or B4GALT1 or B4GALT3
   MetaNetX MNXR99819

7. MAR07341
   keratan sulfate I biosynthesis, precursor 6 + UDP-N-acetylglucosamine → H+ + keratan sulfate I biosynthesis, precursor 7 + UDP  (Golgi apparatus)
   Genes: (B3GNT2 and QTGAL [B3GNTL1] and B3GNT8) or B3GNT3 or B3GNT4 or B3GNT7 or B4GAT1
   MetaNetX MNXR95520

8. MAR07342, EC 2.8.2.-
   keratan sulfate I biosynthesis, precursor 7 + PAPS → H+ + keratan sulfate I biosynthesis, precursor 8 + PAP  (Golgi apparatus)
   Genes: CHST4 or CHST2 or CHST6
   MetaNetX MNXR104204

9. MAR07343
   keratan sulfate I biosynthesis, precursor 8 + UDP-galactose → H+ + keratan sulfate I biosynthesis, precursor 9 + UDP  (Golgi apparatus)
   Genes: B4GALT2 or B4GALT5 or B4GALT1 or B4GALT3
   MetaNetX MNXR99820

10. MAR07344
   keratan sulfate I biosynthesis, precursor 9 + UDP-N-acetylglucosamine → H+ + keratan sulfate I biosynthesis, precursor 10 + UDP  (Golgi apparatus)
   Genes: (B3GNT2 and QTGAL [B3GNTL1] and B3GNT8) or B3GNT3 or B3GNT4 or B3GNT7 or B4GAT1
   MetaNetX MNXR95521

11. MAR07345, EC 2.8.2.-
   keratan sulfate I biosynthesis, precursor 10 + PAPS → H+ + keratan sulfate I biosynthesis, precursor 11 + PAP  (Golgi apparatus)
   Genes: CHST4 or CHST2 or CHST6
   MetaNetX MNXR104205

12. MAR07346
   keratan sulfate I biosynthesis, precursor 11 + UDP-galactose → H+ + keratan sulfate I biosynthesis, precursor 12 + UDP  (Golgi apparatus)
   Genes: B4GALT2 or B4GALT5 or B4GALT1 or B4GALT3
   MetaNetX MNXR99821

13. MAR07347
   keratan sulfate I biosynthesis, precursor 12 + UDP-N-acetylglucosamine → H+ + keratan sulfate I biosynthesis, precursor 13 + UDP  (Golgi apparatus)
   Genes: (B3GNT2 and QTGAL [B3GNTL1] and B3GNT8) or B3GNT3 or B3GNT4 or B3GNT7 or B4GAT1
   MetaNetX MNXR95522

14. MAR07348, EC 2.8.2.-
   keratan sulfate I biosynthesis, precursor 13 + PAPS → H+ + keratan sulfate I biosynthesis, precursor 14 + PAP  (Golgi apparatus)
   Genes: CHST4 or CHST2 or CHST6
   MetaNetX MNXR104206

15. MAR07349
   keratan sulfate I biosynthesis, precursor 14 + UDP-galactose → H+ + keratan sulfate I biosynthesis, precursor 15 + UDP  (Golgi apparatus)
   Genes: B4GALT2 or B4GALT5 or B4GALT1 or B4GALT3
   MetaNetX MNXR99802

16. MAR07350
   keratan sulfate I biosynthesis, precursor 15 + UDP-N-acetylglucosamine → H+ + keratan sulfate I biosynthesis, precursor 16 + UDP  (Golgi apparatus)
   Genes: (B3GNT2 and QTGAL [B3GNTL1] and B3GNT8) or B3GNT3 or B3GNT4 or B3GNT7 or B4GAT1
   MetaNetX MNXR95523

17. MAR07351, EC 2.8.2.-
   keratan sulfate I biosynthesis, precursor 16 + PAPS → H+ + keratan sulfate I biosynthesis, precursor 17 + PAP  (Golgi apparatus)
   Genes: CHST4 or CHST2 or CHST6
   MetaNetX MNXR104207

18. MAR07352
   keratan sulfate I biosynthesis, precursor 17 + UDP-galactose → H+ + keratan sulfate I biosynthesis, precursor 18 + UDP  (Golgi apparatus)
   Genes: B4GALT2 or B4GALT5 or B4GALT1 or B4GALT3
   MetaNetX MNXR99803

19. MAR07353
   keratan sulfate I biosynthesis, precursor 18 + UDP-N-acetylglucosamine → H+ + keratan sulfate I biosynthesis, precursor 19 + UDP  (Golgi apparatus)
   Genes: (B3GNT2 and QTGAL [B3GNTL1] and B3GNT8) or B3GNT3 or B3GNT4 or B3GNT7 or B4GAT1
   MetaNetX MNXR95506

20. MAR07354, EC 2.8.2.-
   keratan sulfate I biosynthesis, precursor 19 + PAPS → H+ + keratan sulfate I biosynthesis, precursor 20 + PAP  (Golgi apparatus)
   Genes: CHST4 or CHST2 or CHST6
   MetaNetX MNXR104208

21. MAR07355
   keratan sulfate I biosynthesis, precursor 20 + UDP-galactose → H+ + keratan sulfate I biosynthesis, precursor 21 + UDP  (Golgi apparatus)
   Genes: B4GALT2 or B4GALT5 or B4GALT1 or B4GALT3
   MetaNetX MNXR99804

22. MAR07356
   keratan sulfate I biosynthesis, precursor 21 + UDP-N-acetylglucosamine → H+ + keratan sulfate I biosynthesis, precursor 22 + UDP  (Golgi apparatus)
   Genes: (B3GNT2 and QTGAL [B3GNTL1] and B3GNT8) or B3GNT3 or B3GNT4 or B3GNT7 or B4GAT1
   MetaNetX MNXR95507

23. MAR07357, EC 2.8.2.-
   keratan sulfate I biosynthesis, precursor 22 + PAPS → H+ + keratan sulfate I biosynthesis, precursor 23 + PAP  (Golgi apparatus)
   Genes: CHST4 or CHST2 or CHST6
   MetaNetX MNXR104184

24. MAR07358
   keratan sulfate I biosynthesis, precursor 23 + UDP-galactose → H+ + keratan sulfate I biosynthesis, precursor 24 + UDP  (Golgi apparatus)
   Genes: B4GALT2 or B4GALT5 or B4GALT1 or B4GALT3
   MetaNetX MNXR99805

25. MAR07359
   keratan sulfate I biosynthesis, precursor 24 + UDP-N-acetylglucosamine → H+ + keratan sulfate I biosynthesis, precursor 25 + UDP  (Golgi apparatus)
   Genes: (B3GNT2 and QTGAL [B3GNTL1] and B3GNT8) or B3GNT3 or B3GNT4 or B3GNT7 or B4GAT1
   MetaNetX MNXR95508

26. MAR07360, EC 2.8.2.-
   keratan sulfate I biosynthesis, precursor 25 + PAPS → H+ + keratan sulfate I biosynthesis, precursor 26 + PAP  (Golgi apparatus)
   Genes: CHST4 or CHST2 or CHST6
   MetaNetX MNXR104185

27. MAR07361
   keratan sulfate I biosynthesis, precursor 26 + UDP-galactose → H+ + keratan sulfate I biosynthesis, precursor 27 + UDP  (Golgi apparatus)
   Genes: B4GALT2 or B4GALT5 or B4GALT1 or B4GALT3
   MetaNetX MNXR99806

28. MAR07362
   keratan sulfate I biosynthesis, precursor 27 + UDP-N-acetylglucosamine → H+ + keratan sulfate I biosynthesis, precursor 28 + UDP  (Golgi apparatus)
   Genes: (B3GNT2 and QTGAL [B3GNTL1] and B3GNT8) or B3GNT3 or B3GNT4 or B3GNT7 or B4GAT1
   MetaNetX MNXR95509

29. MAR07363, EC 2.8.2.-
   keratan sulfate I biosynthesis, precursor 28 + PAPS → H+ + keratan sulfate I biosynthesis, precursor 29 + PAP  (Golgi apparatus)
   Genes: CHST4 or CHST2 or CHST6
   MetaNetX MNXR104186

30. MAR07364
   keratan sulfate I biosynthesis, precursor 29 + UDP-galactose → H+ + keratan sulfate I biosynthesis, precursor 30 + UDP  (Golgi apparatus)
   Genes: B4GALT2 or B4GALT5 or B4GALT1 or B4GALT3
   MetaNetX MNXR99807

31. MAR07365
   keratan sulfate I biosynthesis, precursor 30 + UDP-N-acetylglucosamine → H+ + keratan sulfate I biosynthesis, precursor 31 + UDP  (Golgi apparatus)
   Genes: (B3GNT2 and QTGAL [B3GNTL1] and B3GNT8) or B3GNT3 or B3GNT4 or B3GNT7 or B4GAT1
   MetaNetX MNXR95510

32. MAR07366, EC 2.8.2.-
   keratan sulfate I biosynthesis, precursor 31 + PAPS → H+ + keratan sulfate I biosynthesis, precursor 32 + PAP  (Golgi apparatus)
   Genes: CHST4 or CHST2 or CHST6
   MetaNetX MNXR104187

33. MAR07367
   keratan sulfate I biosynthesis, precursor 32 + UDP-galactose → H+ + keratan sulfate I biosynthesis, precursor 33 + UDP  (Golgi apparatus)
   Genes: B4GALT2 or B4GALT5 or B4GALT1 or B4GALT3
   MetaNetX MNXR99808

34. MAR07368
   keratan sulfate I biosynthesis, precursor 33 + UDP-N-acetylglucosamine → H+ + keratan sulfate I biosynthesis, precursor 34 + UDP  (Golgi apparatus)
   Genes: (B3GNT2 and QTGAL [B3GNTL1] and B3GNT8) or B3GNT3 or B3GNT4 or B3GNT7 or B4GAT1
   MetaNetX MNXR95511

35. MAR07369, EC 2.8.2.-
   keratan sulfate I biosynthesis, precursor 34 + PAPS → H+ + keratan sulfate I biosynthesis, precursor 35 + PAP  (Golgi apparatus)
   Genes: CHST4 or CHST2 or CHST6
   MetaNetX MNXR104188

36. MAR07370
   keratan sulfate I biosynthesis, precursor 35 + UDP-galactose → H+ + keratan sulfate I biosynthesis, precursor 36 + UDP  (Golgi apparatus)
   Genes: B4GALT2 or B4GALT5 or B4GALT1 or B4GALT3
   MetaNetX MNXR99809

37. MAR07371, EC 2.8.2.17, 2.8.2.21
   keratan sulfate I biosynthesis, precursor 36 + PAPS → H+ + keratan sulfate I + PAP  (Golgi apparatus)
   Genes: CHST1 or CHST7 or CHST3
   MetaNetX MNXR104189

38. MAR07442, EC 2.4.99.4
   CMP-N-acetylneuraminate + core 2 → CMP + H+ + keratan sulfate II biosynthesis, precursor 1  (Golgi apparatus)
   Genes: ST3GAL1 or ST3GAL4 or ST3GAL2
   MetaNetX MNXR104123

39. MAR07443
   keratan sulfate II biosynthesis, precursor 1 + UDP-galactose → H+ + keratan sulfate II biosynthesis, precursor 2 + UDP  (Golgi apparatus)
   Genes: B4GALT2 or B4GALT5 or B4GALT1 or B4GALT3
   MetaNetX MNXR99814

40. MAR07444
   keratan sulfate II biosynthesis, precursor 2 + UDP-N-acetylglucosamine → H+ + keratan sulfate II biosynthesis, precursor 3 + UDP  (Golgi apparatus)
   Genes: (B3GNT2 and QTGAL [B3GNTL1] and B3GNT8) or B3GNT3 or B3GNT4 or B3GNT7 or B4GAT1
   MetaNetX MNXR95515

41. MAR07445
   keratan sulfate II biosynthesis, precursor 3 + UDP-galactose → H+ + keratan sulfate II biosynthesis, precursor 4 + UDP  (Golgi apparatus)
   Genes: B4GALT2 or B4GALT5 or B4GALT1 or B4GALT3
   MetaNetX MNXR99815

42. MAR07446
   keratan sulfate II biosynthesis, precursor 4 + UDP-N-acetylglucosamine → H+ + keratan sulfate II biosynthesis, precursor 5 + UDP  (Golgi apparatus)
   Genes: (B3GNT2 and QTGAL [B3GNTL1] and B3GNT8) or B3GNT3 or B3GNT4 or B3GNT7 or B4GAT1
   MetaNetX MNXR95516

43. MAR07447, EC 2.8.2.-
   keratan sulfate II biosynthesis, precursor 5 + PAPS → H+ + keratan sulfate II biosynthesis, precursor 6 + PAP  (Golgi apparatus)
   Genes: CHST4 or CHST2 or CHST6
   MetaNetX MNXR104194

44. MAR07448
   keratan sulfate II biosynthesis, precursor 6 + UDP-galactose → H+ + keratan sulfate II biosynthesis, precursor 7 + UDP  (Golgi apparatus)
   Genes: B4GALT2 or B4GALT5 or B4GALT1 or B4GALT3
   MetaNetX MNXR99816

45. MAR07449
   keratan sulfate II biosynthesis, precursor 7 + UDP-N-acetylglucosamine → H+ + keratan sulfate II biosynthesis, precursor 8 + UDP  (Golgi apparatus)
   Genes: (B3GNT2 and QTGAL [B3GNTL1] and B3GNT8) or B3GNT3 or B3GNT4 or B3GNT7 or B4GAT1
   MetaNetX MNXR95517

46. MAR07450, EC 2.8.2.-
   keratan sulfate II biosynthesis, precursor 8 + PAPS → H+ + keratan sulfate II biosynthesis, precursor 9 + PAP  (Golgi apparatus)
   Genes: CHST4 or CHST2 or CHST6
   MetaNetX MNXR104201

47. MAR07451
   keratan sulfate II biosynthesis, precursor 9 + UDP-galactose → H+ + keratan sulfate II biosynthesis, precursor 10 + UDP  (Golgi apparatus)
   Genes: B4GALT2 or B4GALT5 or B4GALT1 or B4GALT3
   MetaNetX MNXR99817

48. MAR07452, EC 2.8.2.17, 2.8.2.21
   keratan sulfate II biosynthesis, precursor 10 + PAPS → H+ + keratan sulfate II (core 2-linked) + PAP  (Golgi apparatus)
   Genes: CHST1 or CHST7 or CHST3
   MetaNetX MNXR104202

49. MAR07471
   core 4 + 2 UDP-galactose → 2 H+ + keratan sulfate II (core 4-linked), biosynthesis, precursor 1 + 2 UDP  (Golgi apparatus)
   Genes: B4GALT2 or B4GALT5 or B4GALT1 or B4GALT3
   MetaNetX MNXR99810

50. MAR07472, EC 2.4.99.4
   CMP-N-acetylneuraminate + keratan sulfate II (core 4-linked), biosynthesis, precursor 1 → CMP + H+ + keratan sulfate II (core 4-linked), biosynthesis, precursor 2  (Golgi apparatus)
   Genes: ST3GAL1 or ST3GAL4 or ST3GAL2
   MetaNetX MNXR104125

51. MAR07473
   keratan sulfate II (core 4-linked), biosynthesis, precursor 2 + UDP-N-acetylglucosamine → H+ + keratan sulfate II (core 4-linked), biosynthesis, precursor 3 + UDP  (Golgi apparatus)
   Genes: (B3GNT2 and QTGAL [B3GNTL1] and B3GNT8) or B3GNT3 or B3GNT4 or B3GNT7 or B4GAT1
   MetaNetX MNXR95512

52. MAR07474
   keratan sulfate II (core 4-linked), biosynthesis, precursor 3 + UDP-galactose → H+ + keratan sulfate II (core 4-linked), biosynthesis, precursor 4 + UDP  (Golgi apparatus)
   Genes: B4GALT2 or B4GALT5 or B4GALT1 or B4GALT3
   MetaNetX MNXR99811

53. MAR07475
   keratan sulfate II (core 4-linked), biosynthesis, precursor 4 + UDP-N-acetylglucosamine → H+ + keratan sulfate II (core 4-linked), biosynthesis, precursor 5 + UDP  (Golgi apparatus)
   Genes: (B3GNT2 and QTGAL [B3GNTL1] and B3GNT8) or B3GNT3 or B3GNT4 or B3GNT7 or B4GAT1
   MetaNetX MNXR95513

54. MAR07476, EC 2.8.2.-
   keratan sulfate II (core 4-linked), biosynthesis, precursor 5 + PAPS → H+ + keratan sulfate II (core 4-linked), biosynthesis, precursor 6 + PAP  (Golgi apparatus)
   Genes: CHST4 or CHST2 or CHST6
   MetaNetX MNXR104190

55. MAR07477
   keratan sulfate II (core 4-linked), biosynthesis, precursor 6 + UDP-galactose → H+ + keratan sulfate II (core 4-linked), biosynthesis, precursor 7 + UDP  (Golgi apparatus)
   Genes: B4GALT2 or B4GALT5 or B4GALT1 or B4GALT3
   MetaNetX MNXR99812

56. MAR07478
   keratan sulfate II (core 4-linked), biosynthesis, precursor 7 + UDP-N-acetylglucosamine → H+ + keratan sulfate II (core 4-linked), biosynthesis, precursor 8 + UDP  (Golgi apparatus)
   Genes: (B3GNT2 and QTGAL [B3GNTL1] and B3GNT8) or B3GNT3 or B3GNT4 or B3GNT7 or B4GAT1
   MetaNetX MNXR95514

57. MAR07479, EC 2.8.2.-
   keratan sulfate II (core 4-linked), biosynthesis, precursor 8 + PAPS → H+ + keratan sulfate II (core 4-linked), biosynthesis, precursor 9 + PAP  (Golgi apparatus)
   Genes: CHST4 or CHST2 or CHST6
   MetaNetX MNXR104191

58. MAR07480
   keratan sulfate II (core 4-linked), biosynthesis, precursor 9 + UDP-galactose → H+ + keratan sulfate II (core 4-linked), biosynthesis, precursor 10 + UDP  (Golgi apparatus)
   Genes: B4GALT2 or B4GALT5 or B4GALT1 or B4GALT3
   MetaNetX MNXR99813

59. MAR07481, EC 2.8.2.17, 2.8.2.21
   keratan sulfate II (core 4-linked), biosynthesis, precursor 10 + PAPS → H+ + keratan sulfate II (core 4-linked) + PAP  (Golgi apparatus)
   Genes: CHST1 or CHST7 or CHST3
   MetaNetX MNXR104192

Genes: ST3GAL4, ST3GAL3, B3GNT2, QTGAL, B3GNT8, B3GNT3, B3GNT4, B3GNT7, B4GAT1, B4GALT2, B4GALT5, B4GALT1, B4GALT3, CHST4, CHST2, CHST6, CHST1, CHST7, CHST3, ST3GAL1, ST3GAL2